One subsystem of G2R14 (sirno/niche_expansion_data), a genome-scale metabolic model of an organism or community that the file does not name: 5 reactions and 7 genes.
The model file names no subsystems; reactions are grouped by the subsystem or pathway that their identifiers have in BiGG, VMH, KEGG or MetaCyc, so a group may be only a fragment of its pathway.

1. Malate synthase, EC 2.3.3.9
   Acetyl-CoA + Glyoxylate + H2O → CoA + H+ + L-Malate  (cytosol)
   Genes: SEED_fig_6666666_304744_peg_3688

2. Malic enzyme (NADP), EC 1.1.1.40
   L-Malate + NADP+ → CO2 + NADPH + Pyruvate  (cytosol)
   Genes: SEED_fig_6666666_304744_peg_541 or SEED_fig_6666666_304744_peg_969

3. Inorganic diphosphatase, EC 3.6.1.1
   H2O + Diphosphate → H+ + 2 Phosphate  (cytosol)
   Genes: SEED_fig_6666666_304744_peg_2980 or SEED_fig_6666666_304744_peg_3818 or SEED_fig_6666666_304744_peg_458

4. Inorganic triphosphatase, EC 3.6.1.25
   H2O + Inorganic triphosphate → H+ + Phosphate + Diphosphate  (cytosol)
   Genes: SEED_fig_6666666_304744_peg_3818 or SEED_fig_6666666_304744_peg_458

5. Phosphoenolpyruvate carboxykinase, EC 4.1.1.49
   ATP + Oxaloacetate → ADP + CO2 + Phosphoenolpyruvate  (cytosol)
   Genes: SEED_fig_6666666_304744_peg_1429

Genes: SEED_fig_6666666_304744_peg_3688, SEED_fig_6666666_304744_peg_541, SEED_fig_6666666_304744_peg_969, SEED_fig_6666666_304744_peg_2980, SEED_fig_6666666_304744_peg_3818, SEED_fig_6666666_304744_peg_458, SEED_fig_6666666_304744_peg_1429

Subsystem: Anaplerotic Reactions